Cardiolipin Biosynthesis CL(18:0/18:0/18:1(9Z)/22:1(13Z)) (SMP0099063, PW100086)

Organism: Drosophila melanogaster
Category: Metabolic

Description
Cardiolipin (CL) is an important component of the inner mitochondrial membrane where it constitutes about 20% of the total lipid composition. It is essential for the optimal function of numerous enzymes that are involved in mitochondrial energy metabolism (Wikipedia). Cardiolipin biosynthesis occurs mainly in the mitochondria, but there also exists an alternative synthesis route for CDP-diacylglycerol that takes place in the endoplasmic reticulum. This second route may supplement this pathway. All membrane-localized enzymes are coloured dark green in the image. First, dihydroxyacetone phosphate (or glycerone phosphate) from glycolysis is used by the cytosolic enzyme glycerol-3-phosphate dehydrogenase [NAD(+)] to synthesize sn-glycerol 3-phosphate. Second, the mitochondrial outer membrane enzyme glycerol-3-phosphate acyltransferase esterifies an acyl-group to the sn-1 position of sn-glycerol 3-phosphate to form 1-acyl-sn-glycerol 3-phosphate (lysophosphatidic acid or LPA). Third, the enzyme 1-acyl-sn-glycerol-3-phosphate acyltransferase converts LPA into phosphatidic acid (PA or 1,2-diacyl-sn-glycerol 3-phosphate) by esterifying an acyl-group to the sn-2 position of the glycerol backbone. PA is then transferred to the inner mitochondrial membrane to continue cardiolipin synthesis. Fourth, magnesium-dependent phosphatidate cytidylyltransferase catalyzes the conversion of PA into CDP-diacylglycerol. Fifth, CDP-diacylglycerol--glycerol-3-phosphate 3-phosphatidyltransferase synthesizes phosphatidylglycerophosphate (PGP). Sixth, phosphatidylglycerophosphatase and protein-tyrosine phosphatase dephosphorylates PGP to form phosphatidylglycerol (PG). Last, cardiolipin synthase catalyzes the synthesis of cardiolipin by transferring a phosphatidyl group from a second CDP-diacylglycerol to PG. It requires a divalent metal cation cofactor.

Proteins
Phosphatidate cytidylyltransferase (CdsA-RA, B6IDT4); BcDNA.GH07066 (mino, Q9Y137); 1-acyl-sn-glycerol-3-phosphate acyltransferase (Agpat1, Q9VYJ4); Glycerol-3-phosphate dehydrogenase [NAD(+)], cytoplasmic (Gpdh, Q9VML0); CDP-diacylglycerol--glycerol-3-phosphate 3-phosphatidyltransferase (PL D, Q9VE36); Phosphatidylglycerophosphatase and protein-tyrosine phosphatase 1 (PTPMT1, Q9VCI6); Probable cardiolipin synthase (CMP-forming) (CLS, Q9VBN4)

Metabolites
CDP-DG(18:0/18:0); CDP-DG(18:1(9Z)/22:1(13Z)); CL(18:0/18:0/18:1(9Z)/22:1(13Z)); Coenzyme A; Cytidine monophosphate; Cytidine triphosphate; Dihydroxyacetone phosphate; Glycerol 3-phosphate; Hydrogen Ion; LPA(18:0/0:0); NAD; NADH; PA(18:0/18:0); PG(18:0/18:0); PGP(18:0/18:0); Phosphate; Pyrophosphate; Stearoyl-CoA; Water

Reactions and transport
1. NADH + Dihydroxyacetone phosphate + Hydrogen Ion => NAD + Glycerol 3-phosphate; catalysed by Glycerol-3-phosphate dehydrogenase [NAD(+)], cytoplasmic (Gpdh)
2. Stearoyl-CoA + Glycerol 3-phosphate => Coenzyme A + LPA(18:0/0:0); catalysed by BcDNA.GH07066 (mino)
3. Stearoyl-CoA + LPA(18:0/0:0) => Coenzyme A + PA(18:0/18:0); catalysed by 1-acyl-sn-glycerol-3-phosphate acyltransferase (Agpat1)
4. Transport: PA(18:0/18:0) [Mitochondrial Outer Membrane] => PA(18:0/18:0) [Mitochondrial Inner Membrane]
5. Cytidine triphosphate + PA(18:0/18:0) => Pyrophosphate + CDP-DG(18:0/18:0); catalysed by Phosphatidate cytidylyltransferase (CdsA-RA); EC 2.7.7.41
6. CDP-DG(18:0/18:0) + Glycerol 3-phosphate => Cytidine monophosphate + PGP(18:0/18:0); catalysed by CDP-diacylglycerol--glycerol-3-phosphate 3-phosphatidyltransferase (PL D); EC 2.7.8.5
7. Water + PGP(18:0/18:0) => PG(18:0/18:0) + Phosphate; catalysed by Phosphatidylglycerophosphatase and protein-tyrosine phosphatase 1 (PTPMT1)
8. CDP-DG(18:1(9Z)/22:1(13Z)) + PG(18:0/18:0) => Cytidine monophosphate + CL(18:0/18:0/18:1(9Z)/22:1(13Z)); catalysed by Probable cardiolipin synthase (CMP-forming) (CLS)

Linked pathways
Glycolysis via Dihydroxyacetone phosphate